Lactobacillus salivarius strain AH4331 (Tjmoutinho/Lactobacillus): Histidine metabolism
Organism: Ligilactobacillus salivarius
4 reactions and 5 genes.
The model file names no subsystems; reactions are grouped by the subsystem or pathway that their identifiers have in BiGG, VMH, KEGG or MetaCyc, so a group may be only a fragment of its pathway.

1. N-Formyl-L-aspartate amidohydrolase, EC 3.5.1.15, 3.5.1.8
   H2O + N-Formyl-L-aspartate ⇌ L-Aspartate + Formate  (cytosol)
   Genes: 1624__SBML_DOTCSBML_DOT__peg_._1588 or 1624__SBML_DOTCSBML_DOT__peg_._1866

2. N-Formimino-L-glutamate formiminohydrolase, EC 3.5.3.8
   L-Glutamate + Formamide → H2O + N-Formimino-L-glutamate  (cytosol)
   Genes: 1624__SBML_DOTCSBML_DOT__peg_._704

3. 5-Formiminotetrahydrofolate:L-glutamate N-formiminotransferase, EC 2.1.2.5
   L-Glutamate + 5-Formiminotetrahydrofolate ⇌ Tetrahydrofolate + N-Formimino-L-glutamate  (cytosol)
   Genes: 1624__SBML_DOTCSBML_DOT__peg_._647

4. D-erythro-1-(Imidazol-4-yl)glycerol 3-phosphate hydro-lyase, EC 4.2.1.19
   D-erythro-imidazol-glycerol-phosphate → H2O + imidazole acetol-phosphate  (cytosol)
   Genes: 1624__SBML_DOTCSBML_DOT__peg_._512

Genes: 1624__SBML_DOTCSBML_DOT__peg_._1588, 1624__SBML_DOTCSBML_DOT__peg_._1866, 1624__SBML_DOTCSBML_DOT__peg_._704, 1624__SBML_DOTCSBML_DOT__peg_._512, 1624__SBML_DOTCSBML_DOT__peg_._647